GCA_003086385 (mjrimon/Sulfolobus-panGEM): quinate degradation II
Organism: an organism or community that the file does not name
3 reactions and 2 genes.
The model file names no subsystems; reactions are grouped by the subsystem or pathway that their identifiers have in BiGG, VMH, KEGG or MetaCyc, so a group may be only a fragment of its pathway.

1. L-quinate:NAD+ 3-oxidoreductase (rxn01363_c0), EC 1.1.1.24
   NAD + Quinate ⇌ H+ + NADH + 5-Dehydroquinate  (cytosol)
   Genes: gp_WP_061980055_1

2. 3-Dehydroquinate hydro-lyase (rxn02213_c0), EC 4.2.1.10
   5-Dehydroquinate → H2O + 3-Dehydroshikimate  (cytosol)
   Genes: gp_WP_011277109_1

3. Shikimate:NADP+ 3-oxidoreductase (rxn01740_c0), EC 1.1.1.25
   NADP + Shikimate ⇌ H+ + NADPH + 3-Dehydroshikimate  (cytosol)
   Genes: gp_WP_061980055_1

Genes: gp_WP_061980055_1, gp_WP_011277109_1